Oxidative Phosphorylation in an organism or community that the file does not name
Subsystem of ThominisUnknown (maureencarey/paradigm), a genome-scale metabolic model of an organism or community that the file does not name. It holds 9 reactions and 10 genes.
The model file names no subsystems; reactions are grouped by the subsystem or pathway that their identifiers have in BiGG, VMH, KEGG or MetaCyc, so a group may be only a fragment of its pathway.

1. Thioredoxin reductase (NADPH), EC 1.8.1.9, 1.6.4.5
   H+ + NADPH + Oxidized thioredoxin -> NADP+ + Reduced thioredoxin  (cytoplasm)
   Genes: THOM_1656-t26_1-p1

2. Glycerol-3-phosphate dehydrogenase (menaquinone-8)
   Glycerol 3-phosphate + Menaquinone 8 -> Dihydroxyacetone phosphate + Menaquinol 8  (cytoplasm)
   Genes: THOM_1639-t26_1-p1

3. Glycerol-3-phosphate dehydrogenase (ubiquinone-8)
   Glycerol 3-phosphate + Ubiquinone-8 -> Dihydroxyacetone phosphate + Ubiquinol-8  (cytoplasm)
   Genes: THOM_1639-t26_1-p1

4. Cytochrome oxidase bd (ubiquinol-8: 2 protons)
   2 H+ [cytoplasm] + 0.5 O2 [cytoplasm] + Ubiquinol-8 [cytoplasm] -> H2O [cytoplasm] + 2 H+ [extracellular] + Ubiquinone-8 [cytoplasm]
   Genes: THOM_2794-t26_1-p1

5. Calcium transport via ABC system, EC 3.6.3.8
   ATP [cytoplasm] + Calcium [extracellular] + H2O [cytoplasm] -> ADP [cytoplasm] + Calcium [cytoplasm] + H+ [cytoplasm] + Phosphate [cytoplasm]
   Genes: THOM_2306-t26_1-p1 or THOM_2789-t26_1-p1

6. Glycerol-3-phosphate dehydrogenase (demethylmenaquinone-8), EC 1.1.99.5
   2-Demethylmenaquinone 8 + Glycerol 3-phosphate -> 2-Demethylmenaquinol 8 + Dihydroxyacetone phosphate  (cytoplasm)
   Genes: THOM_1639-t26_1-p1

7. ATP synthase (four protons for one ATP), EC 3.6.3.14
   ADP [cytoplasm] + 4 H+ [extracellular] + Phosphate [cytoplasm] -> ATP [cytoplasm] + H2O [cytoplasm] + 3 H+ [cytoplasm]
   Genes: (THOM_0580-t26_1-p1 and THOM_1747-t26_1-p1 and THOM_2116-t26_1-p1 and THOM_2892-t26_1-p1) or (THOM_0580-t26_1-p1 and THOM_1747-t26_1-p1 and THOM_2892-t26_1-p1) or (THOM_1747-t26_1-p1 and THOM_2116-t26_1-p1 and THOM_2892-t26_1-p1) or (THOM_1747-t26_1-p1 and THOM_2116-t26_1-p1) or (THOM_1747-t26_1-p1 and THOM_2892-t26_1-p1) or THOM_1747-t26_1-p1 or THOM_2116-t26_1-p1

8. Inorganic diphosphatase, EC 3.6.1.1
   H2O + Diphosphate -> 2 Phosphate  (cytoplasm)
   Genes: THOM_3117-t26_1-p1

9. Inorganic pyrophosphatase, EC 3.6.1.1
   H2O + Diphosphate -> 2 Phosphate  (cytoplasm)
   Genes: THOM_3117-t26_1-p1